Starch and sucrose metabolism in Methanocaldococcus fervens (strain DSM 4213 / JCM 157852 / AG86)
Subsystem of Path2Models BMID000000141546, a genome-scale metabolic model of Methanocaldococcus fervens (strain DSM 4213 / JCM 157852 / AG86). It holds 10 reactions and 12 genes.
The model assigns no subsystems; reactions are grouped by the KEGG pathway of their KEGG reaction, so a group may be only a fragment of its pathway. Arrows are two-way because the pipeline did not curate directions.

- beta-D-fructofuranose 6-phosphate(2-) <=> alpha-D-glucose 6-phosphate(2-) in the intracellular. alpha-D-Glucose 6-phosphate ketol-isomerase (EC 5.3.1.9), encoded by pgi [Mefer_1516] or MetaCyc_GHUI_1561_MONOMER. KEGG R02740.
- H(+) + alpha-D-glucose 6-phosphate(2-) + ADP <=> ATP + alpha-D-glucose in the intracellular. ATP:alpha-D-glucose 6-phosphotransferase (EC 2.7.1.1, 2.7.1.2), encoded by pfkC [Mefer_1517]. KEGG R01786.
- H2O + alpha-D-glucose 6-phosphate(2-) <=> phosphate + alpha-D-glucose in the intracellular. alpha-D-Glucose 6-phosphate phosphohydrolase (EC 3.1.3.9), encoded by pfkC [Mefer_1517]. KEGG R01788.
- alpha-D-glucose 6-phosphate(2-) <=> alpha-D-glucose 1-phosphate(2-) in the intracellular. alpha-D-Glucose 1-phosphate 1,6-phosphomutase (EC 5.4.2.10, 5.4.2.2, 5.4.2.5, 5.4.2.6, 5.4.2.8), encoded by MetaCyc_GHUI_1229_MONOMER. KEGG R00959.
- H(+) + diphosphate(3-) + UDP-D-glucose(2-) <=> H(+) + UTP (3-) + alpha-D-glucose 1-phosphate(2-) in the intracellular. UTP:alpha-D-glucose-1-phosphate uridylyltransferase (EC 2.7.7.9), encoded by galU [Mefer_0534] or MetaCyc_GHUI_546_MONOMER. KEGG R00289.
- linear maltodextrin + alpha-D-glucose 1-phosphate(2-) <=> starch + phosphate in the intracellular. 1,4-alpha-D-Glucan:orthophosphate alpha-D-glucosyltransferase (EC 2.4.1.1), encoded by glgP [Mefer_1323]. KEGG R02111, R06185.
- starch <=> starch + H2O in the intracellular. 1,4-alpha-D-Glucan glucanohydrolase (EC 3.2.1.1), encoded by MEFER_RS07635 [Mefer_1511]. KEGG R02108, R06209.
- H2O + UDP-D-glucose(2-) + 2 NAD(+) <=> 3 H(+) + 2 NADH(2-) + UDP-alpha-D-glucuronate(3-) in the intracellular. UDP-glucose:NAD+ 6-oxidoreductase (EC 1.1.1.22), encoded by MEFER_RS02645 [Mefer_0525] or MetaCyc_GHUI_537_MONOMER. KEGG R00286.
- H2O + Cellulose <=> cellobiose + Cellulose in the intracellular. 1,4-(1,3;1,4)-beta-D-Glucan 4-glucanohydrolase (EC 3.2.1.4, 3.2.1.91), encoded by MEFER_RS04015 [Mefer_0799]. KEGG R02886.
- linear maltodextrin + ADP <=> ADP-D-glucose + linear maltodextrin in the intracellular. ADP-glucose:1,4-alpha-D-glucan 4-alpha-D-glucosyltransferase (EC 2.4.1.21), encoded by MEFER_RS07655 [Mefer_1515]. KEGG R02421, R06049.